(46) Vitamin B9- 6-hydroxymethyl-dihydropterin diphosphate biosynthesis I in an organism or community that the file does not name
Subsystem of dec_sp_cf (Porthmeus/MeMoMe), a genome-scale metabolic model of an organism or community that the file does not name. It holds 3 reactions.

- Dihydroneopterin => 6-hydroxymethyl dihydropterin + Glycolaldehyde in the cytosol. 2-amino-4-hydroxy-6-(D-erythro-1,2,3-trihydroxypropyl)-7,8-dihydropteridine glycolaldehyde-lyase (EC 4.1.2.25), no gene assigned.
- ATP + 6-hydroxymethyl dihydropterin <=> 2-Amino-4-hydroxy-6-hydroxymethyl-7-8-dihydropteridinediphosphate + AMP in the cytosol. ATP:2-amino-4-hydroxy-6-hydroxymethyl-7,8-dihydropteridine (EC 2.7.6.3), no gene assigned.
- H2O + GTP => 7,8-Dihydroneopterin 3'-triphosphate + H+ + Formate + PPi in the cytosol. GTP 7,8-8,9-dihydrolase (EC 3.5.4.16), no gene assigned.